ArabidopsisCoreModel (emilpaulitz/PCM): glutamate degradation
Organism: Arabidopsis thaliana
13 reactions and 9 genes.

- H+ + L-Glutamate -> pmet_GluDC in the cytosol. Glu decarboxylase (arm), encoded by GAD [AT5G17330] or GAD2 [AT1G65960] or GAD3 [AT2G02000] or GAD4 [AT2G02010] or GAD5 [AT3G17760].
- pmet_GluDC + 4.6874e-06 prot_Q42521 -> CO2 + 4-Aminobutyrate in the cytosol. Glu decarboxylase (No1), encoded by GAD [AT5G17330].
- pmet_GluDC + 4.6874e-06 prot_Q42472 -> CO2 + 4-Aminobutyrate in the cytosol. Glu decarboxylase (No2), encoded by GAD2 [AT1G65960].
- pmet_GluDC + 4.6874e-06 prot_Q9ZPS4 -> CO2 + 4-Aminobutyrate in the cytosol. Glu decarboxylase (No3), encoded by GAD3 [AT2G02000].
- pmet_GluDC + 4.6874e-06 prot_Q9ZPS3 -> CO2 + 4-Aminobutyrate in the cytosol. Glu decarboxylase (No4), encoded by GAD4 [AT2G02010].
- pmet_GluDC + 4.6874e-06 prot_Q9LSH2 -> CO2 + 4-Aminobutyrate in the cytosol. Glu decarboxylase (No5), encoded by GAD5 [AT3G17760].
- NAD+ + H2O + L-Glutamate -> pmet_GluDH2NAD in the mitochondrion. Glu dehydrogenase (arm), encoded by GDH1 [AT5G18170] or GDH2 [AT5G07440].
- 3.3467e-06 prot_Q43314 [cytosol] + pmet_GluDH2NAD [mitochondrion] -> H+ [mitochondrion] + NADH [mitochondrion] + 2-Oxoglutarate [mitochondrion] + Ammonia [mitochondrion]. Glu dehydrogenase (No1), encoded by GDH1 [AT5G18170].
- 2-Oxoglutarate [mitochondrion] + 4-Aminobutyrate [mitochondrion] + 5.2411e-05 prot_Q94CE5 [cytosol] -> L-Glutamate [mitochondrion] + Succinate semialdehyde [mitochondrion]. GABA transaminase (No1), encoded by POP2 [AT3G22200].
- NAD+ [mitochondrion] + H2O [mitochondrion] + Succinate semialdehyde [mitochondrion] + 3.5051e-05 prot_Q9SAK4 [cytosol] -> 2 H+ [mitochondrion] + NADH [mitochondrion] + Succinate [mitochondrion]. SCA-SeA dehydrogenase (No1), encoded by ALDH5F1 [AT1G79440].
- L-Alanine [mitochondrion] + Succinate semialdehyde [mitochondrion] + 5.2411e-05 prot_Q94CE5 [cytosol] -> Pyruvate [mitochondrion] + 4-Aminobutyrate [mitochondrion]. GABA transaminase (reversible) (No1), encoded by POP2 [AT3G22200].
- Pyruvate [mitochondrion] + 4-Aminobutyrate [mitochondrion] + 5.2411e-05 prot_Q94CE5 [cytosol] -> L-Alanine [mitochondrion] + Succinate semialdehyde [mitochondrion]. GABA transaminase (No1), encoded by POP2 [AT3G22200].
- 3.3467e-06 prot_Q38946 [cytosol] + pmet_GluDH2NAD [mitochondrion] -> H+ [mitochondrion] + NADH [mitochondrion] + 2-Oxoglutarate [mitochondrion] + Ammonia [mitochondrion]. Glu dehydrogenase (No2), encoded by GDH2 [AT5G07440].